Alternate Carbon Metabolism in Synechocystis sp. PCC 6803
Subsystem of Synechocystis sp. PCC 6803 (matthiaskoenig/cy3sbml), a genome-scale metabolic model of Synechocystis sp. PCC 6803. It holds 22 reactions and 19 genes.
The model file names no subsystems; reactions are grouped by the subsystem or pathway that their identifiers have in BiGG, VMH, KEGG or MetaCyc, so a group may be only a fragment of its pathway.

reaction | equation | compartment | EC | gene rule | PMID
ALCD19: alcohol dehydrogenase (glycerol) | H+ + NADH + D-Glyceraldehyde ⇌ Glycerol + NAD+ | cytosol | 1.1.1.21, 1.1.1.72 | sll0990 | -
GLYCDx: Glycerol dehydrogenase | Glycerol + NAD+ → H+ + Dihydroxyacetone + NADH | cytosol | 1.1.1.6 | gldA | -
GLYK: glycerol kinase | Glycerol + ATP → Glycerol 3-phosphate + H+ + ADP | cytosol | 2.7.1.30 | glpK | -
DRBK: R - Deoxyribokinase | 2-Deoxy-D-ribose + ATP → 2-Deoxy-D-ribose 5-phosphate + H+ + ADP | cytosol | 2.7.1.15 | - | -
DRPA: deoxyribose-phosphate aldolase | 2-Deoxy-D-ribose 5-phosphate → Acetaldehyde + Glyceraldehyde 3-phosphate | cytosol | 4.1.2.4 | deoC | -
ALDD2x: aldehyde dehydrogenase (acetaldehyde, NAD) | H2O + NAD+ + Acetaldehyde ⇌ Acetate + 2 H+ + NADH | cytosol | 1.2.1.3, 1.2.1.5 | slr0091 | -
GALKr: galactokinase | D-Galactose + ATP → alpha-D-Galactose 1-phosphate + H+ + ADP | cytosol | 2.7.1.6 | - | -
UGLT: UDPglucose--hexose-1-phosphate uridylyltransferase | alpha-D-Galactose 1-phosphate + UDPglucose ⇌ UDPgalactose + D-Glucose 1-phosphate | cytosol | 2.7.7.12 | - | -
PGMT: phosphoglucomutase | D-Glucose 1-phosphate ⇌ D-Glucose 6-phosphate | cytosol | 5.4.2.2, 5.4.2.5, 5.4.2.8 | pgm or sll1758 | -
UDPG4E: UDPglucose 4-epimerase | UDPglucose ⇌ UDPgalactose | cytosol | 5.1.3.2 | galE or galE or galE | -
HEX7: hexokinase (D-fructose:ATP) | ATP + D-Fructose → H+ + ADP + D-Fructose 6-phosphate | cytosol | 2.7.1.1, 2.7.1.4 | cscK | -
MAN6PI: mannose-6-phosphate isomerase | D-Mannose 6-phosphate ⇌ D-Fructose 6-phosphate | cytosol | 5.3.1.8 | rfbM | -
HPYRRx: Hydroxypyruvate reductase (NADH) | H+ + NADH + Hydroxypyruvate → NAD+ + (R)-Glycerate | cytosol | 1.1.1.26, 1.1.1.29, 1.1.1.81 | serA or ddh | -
TRSARr: tartronate semialdehyde reductase | 2-Hydroxy-3-oxopropanoate + H+ + NADH ⇌ NAD+ + (R)-Glycerate | cytosol | 1.1.1, 1.1.1.60 | mmsB | -
LCARS: lacaldehyde reductase (S-propane-1,2-diol forming) | H+ + L-Lactaldehyde + NADH ⇌ (S)-Propane-1,2-diol + NAD+ | cytosol | 1.1.1.77 | slr0091 | -
PFK_2: Phosphofructokinase | D-Tagatose 6-phosphate + ATP → D-Tagatose 1,6-biphosphate + H+ + ADP | cytosol | 2.7.1.11, 2.7.1.144, 2.7.1.56 | pfkA | -
PGLYCP: Phosphoglycolate phosphatase | H2O + 2-Phosphoglycolate → Glycolate + Phosphate | cytosol | 3.1.3.18 | cbbZp or slr0458 | -
PMANM: phosphomannomutase | D-Mannose 1-phosphate ⇌ D-Mannose 6-phosphate | cytosol | 5.4.2.8 | sll1496 or slr1334 | -
PPM: phosphopentomutase | alpha-D-Ribose 1-phosphate ⇌ alpha-D-Ribose 5-phosphate | cytosol | 5.4.2, 5.4.2.2, 5.4.2.7 | sll1758 | -
ARGDr: arginine deiminase | H2O + L-Arginine → L-Citrulline + Ammonium | cytosol | 3.5.3.6 | sll1336 | -
CYTDH: Cytidine hydrolase | H2O + Cytidine → Cytosine + D-Ribose | cytosol | 3.2.2.3, 3.2.2.8 | - | -
RBK: ribokinase | ATP + D-Ribose → alpha-D-Ribose 5-phosphate + H+ + ADP | cytosol | 2.7.1.15 | - | -

Genes: sll0990, slr0091, deoC, gldA, glpK, cscK, serA, ddh, rfbM, pfkA, cbbZp, slr0458, pgm, sll1758, sll1496, slr1334, sll1336, mmsB, galE